Inositol phosphate metabolism in Bacteroides fragilis CL07T00C01
Subsystem of AGORA2 Bacteroides fragilis CL07T00C01, a genome-scale metabolic model of Bacteroides fragilis CL07T00C01, version 2.01. It holds 9 reactions and 8 genes.

1. D-2,3-Dikety 4-deoxy-epi-inisitol dehydratase, EC 3.7.1.22
   D-2,3-Diketo 4-deoxy-epi-inositol + H2O → 5-Deoxy glucuronic acid + H+  (cytosol)
   Genes: HMPREF1055_RS20720

2. 1-Phosphatidyl-1D-Myo-Inositol-3, 4-Bisphosphate 4-Phosphohydrolase, EC 3.1.3.66
   H2O + 1-phosphatidyl-1D-myo-inositol 3,4-bisphosphate(5-) → 1-phosphatidyl-1D-myo-inositol 3-phosphate(3-) + phosphate  (cytosol)
   Genes: HMPREF1055_RS15820

3. Inositol-1, 4, 5-Trisphosphate 3-Kinase
   ATP + 1D-myo-inositol 1,4,5-trisphosphate(6-) → ADP + H+ + 1D-myo-inositol 1,3,4,5-tetrakisphosphate(8-)  (cytosol)
   Genes: HMPREF1055_RS06120 or WP_005797726.1

4. Myo-Inositol 1-Phosphatase, EC 3.1.3.25
   H2O + 1D-myo-inositol 1-phosphate(2-) → myo-inositol + phosphate  (cytosol)
   Genes: HMPREF1055_RS07080

5. Inositol-3, 4-Bisphosphate 4-Phosphatase, EC 3.1.3.66
   H2O + 1D-myo-Inositol 3,4-bisphosphate → 1D-myo-inositol 3-phosphate(2-) + phosphate  (cytosol)
   Genes: HMPREF1055_RS15820

6. Myo-Inositol 3-Phosphatase, EC 3.1.3.25
   H2O + 1D-myo-inositol 3-phosphate(2-) → myo-inositol + phosphate  (cytosol)
   Genes: HMPREF1055_RS07080

7. Myo-Inositol 4-Phosphatase, EC 3.1.3.25
   H2O + 1D-myo-inositol 4-phosphate(2-) → myo-inositol + phosphate  (cytosol)
   Genes: HMPREF1055_RS07080

8. myo-Inositol-hexakisphosphate 6-phosphohydrolase
   H2O + myo-inositol hexakisphosphate(12-) ⇌ myo-inositol 1,3,4,5,6-pentakisphosphate(10-) + phosphate  (cytosol)
   Genes: HMPREF1055_RS19660 or WP_005793930.1

9. ATP:1-phosphatidyl-1D-myo-inositol-4-phosphate 5-phosphotransferase
   ATP + 1-phosphatidyl-1D-myo-inositol 4-phosphate(3-) ⇌ ADP + H+ + phosphatidylinositol 4,5-bisphosphate  (cytosol)
   Genes: WP_005783866.1